One subsystem of ph1_transposed_filled_constrained (YahyaFarooqi/AntiGEM), a genome-scale metabolic model of Bacillus subtilis subsp. subtilis str. 168: 7 reactions and 6 genes.
The model file names no subsystems; reactions are grouped by the subsystem or pathway that their identifiers have in BiGG, VMH, KEGG or MetaCyc, so a group may be only a fragment of its pathway.

1. Cytosine 5 methyltransferase, EC 2.1.1.37
   5-Methylcytosine + S-Adenosyl-L-homocysteine + H+ => S-Adenosyl-L-methionine + Cytosine  (cytosol)
   Genes: mtbP [BSU20250]

2. Homoserine O-succinyltransferase, EC 2.3.1.46
   L-Homoserine + Succinyl-CoA => CoA + O-Succinyl-L-homoserine  (cytosol)
   Genes: metAA [BSU21910]

3. O succinylhomoserine lyase  H2S, EC 2.5.1.48, 2.5.1.-
   Hydrogen sulfide + O-Succinyl-L-homoserine => L-Homocysteine + Succinate  (cytosol)
   Genes: metI [BSU11870]

4. Cystathionine beta synthase, EC 4.2.1.22
   L-Homocysteine + L-Serine => L-Cystathionine + H2O  (cytosol)
   Genes: mccA [BSU27260]

5. Cystathionine g lyase, EC 4.4.1.1
   L-Cystathionine + H2O => 2-Oxobutanoate + L-Cysteine + Ammonium  (cytosol)
   Genes: mccB [BSU27250]

6. Methionine synthase, EC 2.1.1.13
   5-Methyltetrahydrofolate + L-Homocysteine => H+ + L-Methionine + 5,6,7,8-Tetrahydrofolate  (cytosol)
   Genes: metE [BSU13180]

7. O succinylhomoserine lyase  elimination   reversible, EC 4.2.99.9, 2.5.1.48
   H2O + O-Succinyl-L-homoserine => 2-Oxobutanoate + H+ + Ammonium + Succinate  (cytosol)
   Genes: metI [BSU11870]

Genes: mccB, mccA, mtbP, metAA, metE, metI

Subsystem: Methionine Metabolism